Galactose metabolism in Segatella copri
Subsystem of 165179.0 (lanl/friendlyNets), a genome-scale metabolic model of Segatella copri. It holds 9 reactions and 7 genes.
The model file names no subsystems; reactions are grouped by the subsystem or pathway that their identifiers have in BiGG, VMH, KEGG or MetaCyc, so a group may be only a fragment of its pathway.

1. ATP:D-tagatose-6-phosphate 1-phosphotransferase (rxn02314_c0), EC 2.7.1.11, 2.7.1.144, 2.7.1.56
   D-Tagatose 6-phosphate + ATP → D-Tagatose 1,6-biphosphate + ADP + H+  (cytosol)
   Genes: QNT65554.1

2. UDPglucose 4-epimerase (rxn00214_c0), EC 5.1.3.2
   UDP-glucose ⇌ UDP-galactose  (cytosol)
   Genes: QNT67980.1 or QNT66044.1

3. Protein-N(pai)-phosphohistidine:sugar N(pai)-phosphotransferase (rxn06934_c0), EC 2.7.1.69
   Dulcose + Protein N-pros-phosphohistidine ⇌ Protein histidine + Galactitol 1-phosphate  (cytosol)
   Genes: QNT67755.1

4. a-galactosidase (stachyose) (rxn02596_c0), EC 3.2.1.22
   Stachyose + H2O → Galactose + Melitose  (cytosol)
   Genes: QNT67178.1 or QNT67482.1

5. melibiose galactohydrolase (rxn00817_c0), EC 3.2.1.22
   Melibiose + H2O ⇌ D-Glucose + Galactose  (cytosol)
   Genes: QNT67178.1 or QNT67482.1

6. ATP:D-galactose 1-phosphotransferase (rxn00808_c0), EC 2.7.1.6
   ATP + Galactose → D-Galactose 1-phosphate + ADP + H+  (cytosol)
   Genes: QNT65623.1

7. Raffinose galactohydrolase (rxn00818_c0), EC 3.2.1.22
   Melitose + H2O → Sucrose + Galactose  (cytosol)
   Genes: QNT67178.1 or QNT67482.1

8. rxn03838 (rxn03838_c0), EC 3.2.1.22
   Manninotriose + H2O → Galactose + Melibiose  (cytosol)
   Genes: QNT67178.1 or QNT67482.1

9. UDPgalactose:D-glucose 4-beta-D-galactosyltransferase (rxn00356_c0), EC 2.4.1.22
   UDP + LACT → D-Glucose + UDP-galactose  (cytosol)

Genes: QNT65554.1, QNT67980.1, QNT66044.1, QNT67755.1, QNT67178.1, QNT67482.1, QNT65623.1